One subsystem of I46 (AGStecher/OMM12-Resource), a genome-scale metabolic model of [Clostridium] innocuum: 15 reactions and 1 gene.

1. ATP:2'-deoxy-5-hydroxymethylcytidine-5'-diphosphate phosphotransferase, EC 2.7.4.6
   ATP + 2'-Deoxy-5-hydroxymethylcytidine-5'-diphosphate <-> ADP + 2'-Deoxy-5-hydroxymethylcytidine-5'-triphosphate  (cytosol)
   KEGG R00139; MetaNetX MNXR106405

2. ATP:UDP phosphotransferase, EC 2.7.4.6
   ATP + UDP <-> ADP + UTP  (cytosol)
   KEGG R00156; MetaNetX MNXR101935

3. ATP:GDP phosphotransferase, EC 2.7.4.6
   ATP + GDP <-> ADP + GTP  (cytosol)
   KEGG R00330; MetaNetX MNXR96119

4. ATP:nucleoside-diphosphate phosphotransferase, EC 2.7.4.6
   ATP + NDP <-> ADP + NTP  (cytosol)
   KEGG R00331; MetaNetX MNXR106478

5. ATP:GTP 3'-diphosphotransferase, EC 2.7.6.5
   ATP + GTP -> 2 H+ + AMP + Guanosine 5'-triphosphate,3'-diphosphate  (cytosol)
   Genes: QQR26110_1
   KEGG R00429; MetaNetX MNXR100457

6. ATP:CDP phosphotransferase, EC 2.7.4.6
   ATP + CDP <-> ADP + CTP  (cytosol)
   KEGG R00570; MetaNetX MNXR101936

7. ATP:IDP phosphotransferase, EC 2.7.4.6
   ATP + IDP <-> ADP + ITP  (cytosol)
   KEGG R00722; MetaNetX MNXR101941

8. ATP:dADP phosphotransferase, EC 2.7.4.6
   ATP + dADP <-> ADP + dATP  (cytosol)
   KEGG R01137; MetaNetX MNXR101940

9. ATP:dGDP phosphotransferase, EC 2.7.4.6
   ATP + dGDP <-> ADP + dGTP  (cytosol)
   KEGG R01857; MetaNetX MNXR96118

10. ATP:dTDP phosphotransferase, EC 2.7.4.6
   ATP + dTDP <-> ADP + TTP  (cytosol)
   KEGG R02093; MetaNetX MNXR101937

11. ATP:dCDP phosphotransferase, EC 2.7.4.6
   ATP + dCDP <-> ADP + dCTP  (cytosol)
   KEGG R02326; MetaNetX MNXR101939

12. ATP:dUDP phosphotransferase, EC 2.7.4.6
   ATP + dUDP <-> ADP + dUTP  (cytosol)
   KEGG R02331; MetaNetX MNXR101938

13. ATP:dIDP phosphotransferase, EC 2.7.4.6
   ATP + dIDP <-> ADP + dITP  (cytosol)
   KEGG R03530; MetaNetX MNXR101934

14. GDP diphosphokinase, EC 2.7.6.5
   ATP + GDP -> 2 H+ + AMP + Guanosine 3',5'-bis(diphosphate)  (cytosol)
   Genes: QQR26110_1
   MetaNetX MNXR100088

15. guanosine-3',5'-bis(diphosphate) 3'-diphosphohydrolase, EC 3.1.7.2
   H2O + Guanosine 3',5'-bis(diphosphate) -> PPi + GDP  (cytosol)
   Genes: QQR26110_1
   KEGG R00336; MetaNetX MNXR103109

Subsystem: ppGpp biosynthesis